Biosynthesis of secondary metabolites - Shewanella baltica OS223 (part 2 of 3)
KEGG pathway sbp01110
Organism: Shewanella baltica OS223 (Prokaryotes > Bacteria > other Gammaproteobacteria > Shewanella)
Projected from a reference pathway through KEGG orthologs, so not all of it need apply to this organism.

[Cysteine biosynthesis, serine => cysteine (module M00021, complete in this genome)]
Step 1: L-Serine <=> O-Acetyl-L-serine. L-Serine + Acetyl-CoA <=> O-Acetyl-L-serine + CoA (R00586, EC 2.3.1.30). Catalysed by serine O-acetyltransferase: Sbal223_1959.
Step 2: O-Acetyl-L-serine + Hydrogen sulfide <=> L-Cysteine. O-Acetyl-L-serine + Hydrogen sulfide <=> L-Cysteine + Acetate (R00897, EC 2.5.1.47). Catalysed by cysteine synthase: Sbal223_1699, Sbal223_2267.

[C5 isoprenoid biosynthesis, non-mevalonate pathway (module M00096, partly present)]
Step 1: D-Glyceraldehyde 3-phosphate + Pyruvate <=> 1-Deoxy-D-xylulose 5-phosphate. Pyruvate + D-Glyceraldehyde 3-phosphate <=> 1-Deoxy-D-xylulose 5-phosphate + CO2 (R05636, EC 2.2.1.7). Catalysed by 1-deoxy-D-xylulose-5-phosphate synthase: Sbal223_3003.
Step 2: 1-Deoxy-D-xylulose 5-phosphate <=> 2-C-Methyl-D-erythritol 4-phosphate. 2-C-Methyl-D-erythritol 4-phosphate + NADP+ <=> 1-Deoxy-D-xylulose 5-phosphate + NADPH + H+ (R05688, EC 1.1.1.267). Catalysed by 1-deoxy-D-xylulose-5-phosphate reductoisomerase: Sbal223_2896.
Step 3: 2-C-Methyl-D-erythritol 4-phosphate <=> 4-(Cytidine 5'-diphospho)-2-C-methyl-D-erythritol. 2-C-Methyl-D-erythritol 4-phosphate + CTP <=> 4-(Cytidine 5'-diphospho)-2-C-methyl-D-erythritol + Diphosphate (R05633, EC 2.7.7.60). Catalysed by 2-C-methyl-D-erythritol 4-phosphate cytidylyltransferase: Sbal223_1239.
Step 4: 4-(Cytidine 5'-diphospho)-2-C-methyl-D-erythritol <=> 2-Phospho-4-(cytidine 5'-diphospho)-2-C-methyl-D-erythritol. 4-(Cytidine 5'-diphospho)-2-C-methyl-D-erythritol + ATP <=> 2-Phospho-4-(cytidine 5'-diphospho)-2-C-methyl-D-erythritol + ADP (R05634, EC 2.7.1.148). Catalysed by 4-diphosphocytidyl-2-C-methyl-D-erythritol kinase: Sbal223_3549.
Step 5: 2-Phospho-4-(cytidine 5'-diphospho)-2-C-methyl-D-erythritol <=> 2-C-Methyl-D-erythritol 2,4-cyclodiphosphate. 2-Phospho-4-(cytidine 5'-diphospho)-2-C-methyl-D-erythritol <=> 2-C-Methyl-D-erythritol 2,4-cyclodiphosphate + CMP (R05637, EC 4.6.1.12). Catalysed by 2-C-methyl-D-erythritol 2,4-cyclodiphosphate synthase: Sbal223_1240.
Step 6: 2-C-Methyl-D-erythritol 2,4-cyclodiphosphate <=> 1-Hydroxy-2-methyl-2-butenyl 4-diphosphate. 2-C-Methyl-D-erythritol 2,4-cyclodiphosphate + 2 Reduced ferredoxin <=> 1-Hydroxy-2-methyl-2-butenyl 4-diphosphate + H2O + 2 Oxidized ferredoxin (R08689, EC 1.17.7.1). Catalysed by (E)-4-hydroxy-3-methylbut-2-enyl-diphosphate synthase: Sbal223_1373. Alternatively: 1-Hydroxy-2-methyl-2-butenyl 4-diphosphate + H2O + Oxidized flavodoxin <=> 2-C-Methyl-D-erythritol 2,4-cyclodiphosphate + Reduced flavodoxin (R10859, EC 1.17.7.3). Catalysed by (E)-4-hydroxy-3-methylbut-2-enyl-diphosphate synthase: Sbal223_1373.
Step 7: 1-Hydroxy-2-methyl-2-butenyl 4-diphosphate <=> Isopentenyl diphosphate. 1-Hydroxy-2-methyl-2-butenyl 4-diphosphate + 2 Reduced ferredoxin + 2 H+ <=> Isopentenyl diphosphate + 2 Oxidized ferredoxin + H2O (R05884, EC 1.17.7.4). Catalysed by 4-hydroxy-3-methylbut-2-en-1-yl diphosphate reductase: Sbal223_3232.
Step 8: Isopentenyl diphosphate <=> Dimethylallyl diphosphate. Reaction R01123. No gene is listed for this step.

[Lysine biosynthesis, DAP aminotransferase pathway, aspartate => lysine (module M00527, partly present)]
Step 1: L-Aspartate <=> 4-Phospho-L-aspartate. Reaction R00480 (Sbal223_1251, Sbal223_3658, Sbal223_3086, Sbal223_0565), as in step 1 of module M00018.
Step 2: 4-Phospho-L-aspartate <=> L-Aspartate 4-semialdehyde. Reaction R02291 (Sbal223_1615), as in step 2 of module M00018.
Step 3: L-Aspartate 4-semialdehyde <=> (2S,4S)-4-Hydroxy-2,3,4,5-tetrahydrodipicolinate. L-Aspartate 4-semialdehyde + Pyruvate <=> (2S,4S)-4-Hydroxy-2,3,4,5-tetrahydrodipicolinate + H2O (R10147, EC 4.3.3.7). Catalysed by 4-hydroxy-tetrahydrodipicolinate synthase: Sbal223_1792.
Step 4: (2S,4S)-4-Hydroxy-2,3,4,5-tetrahydrodipicolinate <=> 2,3,4,5-Tetrahydrodipicolinate. 2,3,4,5-Tetrahydrodipicolinate + NAD+ + H2O <=> (2S,4S)-4-Hydroxy-2,3,4,5-tetrahydrodipicolinate + NADH + H+ (R04198, EC 1.17.1.8). Catalysed by 4-hydroxy-tetrahydrodipicolinate reductase: Sbal223_1050. Alternatively: 2,3,4,5-Tetrahydrodipicolinate + NADP+ + H2O <=> (2S,4S)-4-Hydroxy-2,3,4,5-tetrahydrodipicolinate + NADPH + H+ (R04199, EC 1.17.1.8). Catalysed by 4-hydroxy-tetrahydrodipicolinate reductase: Sbal223_1050.
Step 5: 2,3,4,5-Tetrahydrodipicolinate <=> LL-2,6-Diaminoheptanedioate. Reaction R07613. No gene is listed for this step.
Step 6: LL-2,6-Diaminoheptanedioate <=> meso-2,6-Diaminoheptanedioate (R02735, EC 5.1.1.7). Catalysed by diaminopimelate epimerase: Sbal223_3896.
Step 7: meso-2,6-Diaminoheptanedioate <=> L-Lysine. meso-2,6-Diaminoheptanedioate <=> L-Lysine + CO2 (R00451, EC 4.1.1.20). Catalysed by diaminopimelate decarboxylase: Sbal223_3897.

[Photorespiration (module M00532, partly present)]
Step 1: D-Ribulose 1,5-bisphosphate <=> 2-Phosphoglycolate + 3-Phospho-D-glycerate. Reaction R03140. No gene is listed for this step.
Step 2: 2-Phosphoglycolate <=> Glycolate. 2-Phosphoglycolate + H2O <=> Glycolate + Orthophosphate (R01334, EC 3.1.3.18). Catalysed by phosphoglycolate phosphatase: Sbal223_2655, Sbal223_3996.
Step 3: Glycolate + Oxygen <=> Glyoxylate + Hydrogen peroxide. Reaction R00475. No gene is listed for this step.
Step 4: Hydrogen peroxide <=> Oxygen. 2 Hydrogen peroxide <=> Oxygen + 2 H2O (R00009, EC 1.11.1.6). Catalysed by catalase: Sbal223_2771, Sbal223_3392.
Step 5: From the product of step 3: Glyoxylate + L-Glutamate <=> 2-Oxoglutarate + Glycine. Glycine + 2-Oxoglutarate <=> Glyoxylate + L-Glutamate (R00372, EC 2.6.1.44). Catalysed by alanine-glyoxylate transaminase / serine-glyoxylate transaminase / serine-pyruvate transaminase: Sbal223_3930.
  Alternative to step 5: Glyoxylate => Glycine. L-Alanine + Glyoxylate <=> Pyruvate + Glycine (R00369, EC 2.6.1.44). Catalysed by alanine-glyoxylate transaminase / serine-glyoxylate transaminase / serine-pyruvate transaminase: Sbal223_3930.
Step 6: Glycine <=> L-Serine. 5,10-Methylenetetrahydrofolate + Glycine + H2O <=> Tetrahydrofolate + L-Serine (R00945, EC 2.1.2.1). Catalysed by glycine hydroxymethyltransferase: Sbal223_1209.
Step 7: L-Serine + Glyoxylate <=> Hydroxypyruvate + Glycine (R00588, EC 2.6.1.45). Catalysed by alanine-glyoxylate transaminase / serine-glyoxylate transaminase / serine-pyruvate transaminase: Sbal223_3930.
Step 8: Hydroxypyruvate <=> D-Glycerate. D-Glycerate + NAD+ <=> Hydroxypyruvate + NADH + H+ (R01388, EC 1.1.1.29). Catalysed by glycerate dehydrogenase: Sbal223_3304.
Step 9: D-Glycerate <=> 3-Phospho-D-glycerate. Reaction R01514. No gene is listed for this step.
Step 10: From the product of step 7: Glycine <=> Ammonia. Glycine + Tetrahydrofolate + NAD+ <=> 5,10-Methylenetetrahydrofolate + Ammonia + CO2 + NADH + H+ (R01221, EC 1.4.1.27). Catalysed by glycine cleavage system P protein (glycine dehydrogenase): Sbal223_3617; dihydrolipoyl dehydrogenase: Sbal223_3854; glycine cleavage system T protein (aminomethyltransferase): Sbal223_3619; glycine cleavage system H protein: Sbal223_3618.

[Siroheme biosynthesis, glutamyl-tRNA => siroheme (module M00846, partly present)]
Step 1: L-Glutamyl-tRNA(Glu) <=> (S)-4-Amino-5-oxopentanoate. Reaction R04109 (Sbal223_3547), as in step 2 of module M00121.
Step 2: (S)-4-Amino-5-oxopentanoate <=> 5-Aminolevulinate. Reaction R02272 (Sbal223_3153), as in step 3 of module M00121.
Step 3: 5-Aminolevulinate <=> Porphobilinogen. Reaction R00036 (Sbal223_0436, Sbal223_2434), as in step 4 of module M00121.
Step 4: Porphobilinogen <=> Hydroxymethylbilane. Reaction R00084 (Sbal223_3901), as in step 5 of module M00121.
Step 5: Hydroxymethylbilane <=> Uroporphyrinogen III. Reaction R03165 (Sbal223_3902), as in step 6 of module M00121.
Step 6: Uroporphyrinogen III <=> Precorrin 2. 2 S-Adenosyl-L-methionine + Uroporphyrinogen III <=> 2 S-Adenosyl-L-homocysteine + Precorrin 2 (R03194, EC 2.1.1.107). Catalysed by uroporphyrin-III C-methyltransferase: Sbal223_0953; uroporphyrin-III C-methyltransferase: Sbal223_3903.
Step 7: Precorrin 2 <=> Sirohydrochlorin. Precorrin 2 + NAD+ <=> Sirohydrochlorin + NADH + H+ (R03947, EC 1.3.1.76). Catalysed by precorrin-2 dehydrogenase: Sbal223_1576.
Step 8: Sirohydrochlorin <=> Siroheme. Reaction R02864. No gene is listed for this step.

[Pantothenate biosynthesis, valine/L-aspartate => pantothenate (module M00119, partly present)]
Step 1: L-Valine <=> 3-Methyl-2-oxobutanoic acid. Reaction R01214 (Sbal223_3951), as in step 5 of module M00019.
Step 2: 3-Methyl-2-oxobutanoic acid <=> 2-Dehydropantoate. 5,10-Methylenetetrahydrofolate + 3-Methyl-2-oxobutanoic acid + H2O <=> Tetrahydrofolate + 2-Dehydropantoate (R01226, EC 2.1.2.11). Catalysed by 3-methyl-2-oxobutanoate hydroxymethyltransferase: Sbal223_0868, Sbal223_1501.
Step 3: 2-Dehydropantoate <=> (R)-Pantoate. (R)-Pantoate + NADP+ <=> 2-Dehydropantoate + NADPH + H+ (R02472, EC 1.1.1.169). Catalysed by 2-dehydropantoate 2-reductase: Sbal223_3535.
Step 4: New starting compound: L-Aspartate <=> beta-Alanine. L-Aspartate <=> beta-Alanine + CO2 (R00489, EC 4.1.1.11). Catalysed by aspartate 1-decarboxylase: Sbal223_2774.
Step 5: (R)-Pantoate + beta-Alanine <=> Pantothenate. ATP + (R)-Pantoate + beta-Alanine <=> AMP + Diphosphate + Pantothenate (R02473, EC 6.3.2.1). Catalysed by pantoate--beta-alanine ligase: Sbal223_0867.

[Ornithine-ammonia cycle (module M00978, partly present)]
Step 1: Ammonia <=> L-Glutamine. ATP + L-Glutamate + Ammonia <=> ADP + Orthophosphate + L-Glutamine (R00253, EC 6.3.1.2). Catalysed by glutamine synthetase: Sbal223_0311, Sbal223_2246, Sbal223_3193.
Step 2: L-Glutamine <=> Carbamoyl phosphate. 2 ATP + L-Glutamine + HCO3- + H2O <=> 2 ADP + Orthophosphate + L-Glutamate + Carbamoyl phosphate (R00575, EC 6.3.5.5). Catalysed by carbamoyl-phosphate synthase large subunit: Sbal223_1052; carbamoyl-phosphate synthase small subunit: Sbal223_1051.
Step 3: Carbamoyl phosphate <=> L-Citrulline. Carbamoyl phosphate + L-Ornithine <=> Orthophosphate + L-Citrulline (R01398, EC 2.1.3.3). Catalysed by ornithine carbamoyltransferase: Sbal223_4012.
Step 4: L-Citrulline <=> N-(L-Arginino)succinate. ATP + L-Citrulline + L-Aspartate <=> AMP + Diphosphate + N-(L-Arginino)succinate (R01954, EC 6.3.4.5). Catalysed by argininosuccinate synthase: Sbal223_4011.
Step 5: N-(L-Arginino)succinate <=> L-Arginine. N-(L-Arginino)succinate <=> Fumarate + L-Arginine (R01086, EC 4.3.2.1). Catalysed by argininosuccinate lyase: Sbal223_4010.
Step 6: L-Arginine <=> CO2 + Ammonia. Reaction R13308. No gene is listed for this step.

[Trehalose biosynthesis, D-glucose-1P => trehalose (module M00565, partly present)]
Step 1: D-Glucose 1-phosphate <=> ADP-glucose. ATP + D-Glucose 1-phosphate <=> Diphosphate + ADP-glucose (R00948, EC 2.7.7.27). Catalysed by glucose-1-phosphate adenylyltransferase: Sbal223_3024.
Step 2: ADP-glucose <=> Amylose. ADP-glucose + Amylose <=> ADP + Amylose (R02421, EC 2.4.1.21). Catalysed by starch synthase: Sbal223_3023.
Step 3: Amylose <=> Starch (R02110, EC 2.4.1.18). Catalysed by 1,4-alpha-glucan branching enzyme: Sbal223_3028.
Step 4: Starch <=> Maltodextrin. Starch + n H2O <=> (n+1) Maltodextrin (R11261, EC 3.2.1.68). Catalysed by isoamylase: Sbal223_3027.
Step 5: Maltodextrin <=> 1-alpha-D-[(1->4)-alpha-D-Glucosyl](n-1)-alpha-D-glucopyranoside. Reaction R01824. No gene is listed for this step.
Step 6: 1-alpha-D-[(1->4)-alpha-D-Glucosyl](n-1)-alpha-D-glucopyranoside <=> alpha,alpha-Trehalose. Reaction R11256. No gene is listed for this step.

[C10-C20 isoprenoid biosynthesis, bacteria (module M00364, partly present)]
Step 1: Dimethylallyl diphosphate + Isopentenyl diphosphate <=> Geranyl diphosphate. Dimethylallyl diphosphate + Isopentenyl diphosphate <=> Diphosphate + Geranyl diphosphate (R01658, EC 2.5.1.1). Catalysed by farnesyl diphosphate synthase: Sbal223_3002.
Step 2: Geranyl diphosphate + Isopentenyl diphosphate <=> trans,trans-Farnesyl diphosphate. Geranyl diphosphate + Isopentenyl diphosphate <=> Diphosphate + trans,trans-Farnesyl diphosphate (R02003, EC 2.5.1.10). Catalysed by farnesyl diphosphate synthase: Sbal223_3002.
Step 3: trans,trans-Farnesyl diphosphate + Isopentenyl diphosphate <=> Geranylgeranyl diphosphate. Reaction R02061. No gene is listed for this step.

[Further reactions]
  3-Oxo-OPC8-CoA <=> OPC6-CoA. OPC6-CoA + Acetyl-CoA <=> CoA + 3-Oxo-OPC8-CoA (R07891, EC 2.3.1.16). Catalysed by acetyl-CoA acyltransferase: Sbal223_0019, Sbal223_1597.
  3-Oxo-OPC6-CoA <=> OPC4-CoA. OPC4-CoA + Acetyl-CoA <=> CoA + 3-Oxo-OPC6-CoA (R07895, EC 2.3.1.16). Catalysed by acetyl-CoA acyltransferase: Sbal223_0019, Sbal223_1597.
  3-Oxo-OPC4-CoA <=> (+)-7-Isojasmonic acid CoA. (+)-7-Isojasmonic acid CoA + Acetyl-CoA <=> CoA + 3-Oxo-OPC4-CoA (R07899, EC 2.3.1.16). Catalysed by acetyl-CoA acyltransferase: Sbal223_0019, Sbal223_1597.
  Acetyl-CoA <=> Acetoacetyl-CoA. 2 Acetyl-CoA <=> CoA + Acetoacetyl-CoA (R00238, EC 2.3.1.16, 2.3.1.9). Catalysed by acetyl-CoA C-acetyltransferase: Sbal223_2856; acetyl-CoA acyltransferase: Sbal223_0019, Sbal223_1597.
  trans-Anhydromevalonate 5-phosphate <=> Isopentenyl phosphate. trans-Anhydromevalonate 5-phosphate <=> Isopentenyl phosphate + CO2 (R12895, EC 4.1.1.126). Catalysed by flavin prenyltransferase: Sbal223_3522.
  D-Mannose 6-phosphate <=> D-Mannose 1-phosphate (R01818, EC 5.4.2.8). Catalysed by phosphomannomutase: Sbal223_2789.
  Anthraniloyl-CoA <=> 2-Methylquinolin-4-ol. Anthraniloyl-CoA + 2 Malonyl-CoA <=> 2-Methylquinolin-4-ol + 3 CO2 + 3 CoA (R12049, EC 2.3.1.-). Catalysed by acyl carrier protein: Sbal223_0349, Sbal223_0350, Sbal223_2572.
  Indoleglycerol phosphate <=> Indole. Indoleglycerol phosphate <=> Indole + D-Glyceraldehyde 3-phosphate (R02340, EC 4.2.1.20). Catalysed by tryptophan synthase alpha chain: Sbal223_1659; tryptophan synthase beta chain: Sbal223_1660.
  L-Methionine <=> S-Adenosyl-L-methionine. Orthophosphate + Diphosphate + S-Adenosyl-L-methionine <=> ATP + L-Methionine + H2O (R00177, EC 2.5.1.6). Catalysed by S-adenosylmethionine synthetase: Sbal223_0462, Sbal223_3466.
  L-Tryptophan <=> 7-Chloro-L-tryptophan. L-Tryptophan + FADH2 + Cl- + Oxygen + H+ <=> 7-Chloro-L-tryptophan + FAD + 2 H2O (R09570, EC 1.14.19.9). Catalysed by tryptophan 7-halogenase: Sbal223_2301, Sbal223_2945, Sbal223_3178, Sbal223_3181, Sbal223_3217.
  L-Lysine <=> N6-Hydroxy-L-lysine. L-Lysine + Oxygen + NADPH + H+ <=> N6-Hydroxy-L-lysine + NADP+ + H2O (R00448, EC 1.14.13.59). Catalysed by lysine N6-hydroxylase: Sbal223_1656.
  Prephenate <=> L-Arogenate. Oxaloacetate + L-Arogenate <=> L-Aspartate + Prephenate (R01731, EC 2.6.1.57). Catalysed by aromatic-amino-acid transaminase: Sbal223_2228.
  L-Arogenate <=> L-Phenylalanine. L-Arogenate <=> L-Phenylalanine + H2O + CO2 (R00691, EC 4.2.1.51). Catalysed by chorismate mutase / prephenate dehydratase: Sbal223_3093.
  L-Glutamate + L-Cysteine => gamma-L-Glutamyl-L-cysteine. ATP + L-Glutamate + L-Cysteine <=> ADP + Orthophosphate + gamma-L-Glutamyl-L-cysteine (R00894, EC 6.3.2.2). Catalysed by glutamate---cysteine ligase: Sbal223_3260.
  trans,trans-Farnesyl diphosphate <=> di-trans,poly-cis-Undecaprenyl diphosphate. trans,trans-Farnesyl diphosphate + 8 Isopentenyl diphosphate <=> di-trans,poly-cis-Undecaprenyl diphosphate + 8 Diphosphate (R06447, EC 2.5.1.31). Catalysed by undecaprenyl diphosphate synthase: Sbal223_2898.
  trans,trans-Farnesyl diphosphate <=> all-trans-Octaprenyl diphosphate. trans,trans-Farnesyl diphosphate + 5 Isopentenyl diphosphate <=> all-trans-Octaprenyl diphosphate + 5 Diphosphate (R09248, EC 2.5.1.90). Catalysed by octaprenyl-diphosphate synthase: Sbal223_3324.
  Acyl-carrier protein + Malonyl-CoA <=> Malonyl-[acyl-carrier protein]. Malonyl-CoA + Acyl-carrier protein <=> CoA + Malonyl-[acyl-carrier protein] (R01626, EC 2.3.1.39). Catalysed by [acyl-carrier-protein] S-malonyltransferase: Sbal223_2574.
  Acetyl-CoA <=> Malonyl-CoA. ATP + Acetyl-CoA + HCO3- <=> ADP + Orthophosphate + Malonyl-CoA (R00742, EC 6.4.1.2). Catalysed by acetyl-CoA carboxylase biotin carboxyl carrier protein: Sbal223_3799.
  Acetate <=> Acetyl-CoA. ATP + Acetate + CoA <=> AMP + Diphosphate + Acetyl-CoA (R00235, EC 6.2.1.1). Catalysed by acetyl-CoA synthetase: Sbal223_2532.
  Propanoyl-CoA + Acetyl-CoA <=> 2-Methylacetoacetyl-CoA. Propanoyl-CoA + Acetyl-CoA <=> CoA + 2-Methylacetoacetyl-CoA (R00927, EC 2.3.1.16). Catalysed by acetyl-CoA acyltransferase: Sbal223_0019, Sbal223_1597.
  cis-beta-D-Glucosyl-2-hydroxycinnamate <=> cis-2-Hydroxycinnamate. cis-beta-D-Glucosyl-2-hydroxycinnamate + H2O <=> cis-2-Hydroxycinnamate + D-Glucose (R04998, EC 3.2.1.21). Catalysed by beta-glucosidase: Sbal223_3172; beta-glucosidase: Sbal223_3174.
  Acetaldehyde <=> Acetate. Acetaldehyde + NADP+ + H2O <=> Acetate + NADPH + H+ (R00711, EC 1.2.1.-). Catalysed by aldehyde dehydrogenase: Sbal223_0252.
  Malonyl-CoA <=> Dodecanoyl-[acyl-carrier protein]. Malonyl-CoA + Acetyl-CoA <=> Dodecanoyl-[acyl-carrier protein] (R11671). Catalysed by 3-oxoacyl-[acyl-carrier protein] reductase: Sbal223_0336, Sbal223_2573, Sbal223_2850, Sbal223_4155; [acyl-carrier-protein] S-malonyltransferase: Sbal223_2574.
  L-Aspartate <=> Oxaloacetate. L-Aspartate + 2-Oxoglutarate <=> Oxaloacetate + L-Glutamate (R00355, EC 2.6.1.1). Catalysed by aspartate aminotransferase: Sbal223_2063.
  Oxaloacetate <=> Phosphoenolpyruvate. ATP + Oxaloacetate <=> ADP + Phosphoenolpyruvate + CO2 (R00341, EC 4.1.1.49). Catalysed by phosphoenolpyruvate carboxykinase (ATP): Sbal223_0148.
  Pyruvate <=> Phosphoenolpyruvate. ATP + Pyruvate + H2O <=> AMP + Phosphoenolpyruvate + Orthophosphate (R00199, EC 2.7.9.2). Catalysed by pyruvate, water dikinase: Sbal223_1863.
  Pyruvate <=> Phosphoenolpyruvate. ATP + Pyruvate <=> ADP + Phosphoenolpyruvate (R00200, EC 2.7.1.40). Catalysed by pyruvate kinase: Sbal223_2256.
  Pyruvate <=> Acetyl-CoA. Pyruvate + CoA + NAD+ <=> Acetyl-CoA + CO2 + NADH + H+ (R00209, EC 1.2.1.104). Catalysed by pyruvate dehydrogenase E1 component: Sbal223_3856; dihydrolipoyl dehydrogenase: Sbal223_3854; pyruvate dehydrogenase E2 component (dihydrolipoyllysine-residue acetyltransferase): Sbal223_3855.
  4-Coumarate <=> 4-Hydroxystyrene. 4-Coumarate <=> 4-Hydroxystyrene + CO2 (R02952, EC 4.1.1.102). Catalysed by flavin prenyltransferase: Sbal223_3522.
  Sinapyl alcohol <=> Syringyl lignin (R03919, EC 1.11.1.21). Catalysed by catalase-peroxidase: Sbal223_3414.
  L-Tyrosine <=> 3-(4-Hydroxyphenyl)pyruvate. L-Tyrosine + 2-Oxoglutarate <=> 3-(4-Hydroxyphenyl)pyruvate + L-Glutamate (R00734, EC 2.6.1.1, 2.6.1.57, 2.6.1.9). Catalysed by aspartate aminotransferase: Sbal223_2063; histidinol-phosphate aminotransferase: Sbal223_1931; aromatic-amino-acid transaminase: Sbal223_2228.
  Coniferyl alcohol <=> Guaiacyl lignin (R02596, EC 1.11.1.21). Catalysed by catalase-peroxidase: Sbal223_3414.
  4-Coumaryl alcohol <=> p-Hydroxyphenyl lignin (R04007, EC 1.11.1.21). Catalysed by catalase-peroxidase: Sbal223_3414.
  Dimethylallyl diphosphate <=> tRNA containing 6-isopentenyladenosine. Dimethylallyl diphosphate + tRNA adenine <=> Diphosphate + tRNA containing 6-isopentenyladenosine (R01122, EC 2.5.1.75). Catalysed by tRNA dimethylallyltransferase: Sbal223_3711.
  Dimethylallyl diphosphate <=> 1-Hydroxy-2-methyl-2-butenyl 4-diphosphate. Dimethylallyl diphosphate + 2 Oxidized ferredoxin + H2O <=> 1-Hydroxy-2-methyl-2-butenyl 4-diphosphate + 2 Reduced ferredoxin + 2 H+ (R08210, EC 1.17.7.4). Catalysed by 4-hydroxy-3-methylbut-2-en-1-yl diphosphate reductase: Sbal223_3232.
  L-Valine <=> 3-Methyl-2-oxobutanoic acid. L-Valine + Pyruvate <=> 3-Methyl-2-oxobutanoic acid + L-Alanine (R01215, EC 2.6.1.66). Catalysed by alanine-synthesizing transaminase: Sbal223_2248.
  L-Valine <=> 3-Methyl-2-oxobutanoic acid. L-Valine + H2O + NAD+ <=> 3-Methyl-2-oxobutanoic acid + Ammonia + NADH + H+ (R01434, EC 1.4.1.9). Catalysed by leucine dehydrogenase: Sbal223_1868.
  L-Isoleucine <=> (S)-3-Methyl-2-oxopentanoic acid. L-Isoleucine + NAD+ + H2O <=> (S)-3-Methyl-2-oxopentanoic acid + Ammonia + NADH + H+ (R02196, EC 1.4.1.9). Catalysed by leucine dehydrogenase: Sbal223_1868.
  2-Oxoglutarate <=> Succinyl-CoA. 2-Oxoglutarate + CoA + NAD+ <=> Succinyl-CoA + CO2 + NADH + H+ (R08549, EC 1.2.1.105). Catalysed by 2-oxoglutarate dehydrogenase E1 component: Sbal223_1836; dihydrolipoyl dehydrogenase: Sbal223_3854; 2-oxoglutarate dehydrogenase E2 component (dihydrolipoamide succinyltransferase): Sbal223_1837.
  L-Glutamate <=> 2-Oxoglutarate. 2 L-Glutamate + NADP+ <=> L-Glutamine + 2-Oxoglutarate + NADPH + H+ (R00114, EC 1.4.1.13). Catalysed by glutamate synthase (NADPH) large chain: Sbal223_3135; glutamate synthase (NADPH) small chain: Sbal223_3136.
  L-Glutamate <=> L-Glutamyl 5-phosphate. ATP + L-Glutamate <=> ADP + L-Glutamyl 5-phosphate (R00239, EC 2.7.2.11). Catalysed by glutamate 5-kinase: Sbal223_1037, Sbal223_4237.
  L-Glutamate <=> N-Acetyl-L-glutamate. Acetyl-CoA + L-Glutamate <=> CoA + N-Acetyl-L-glutamate (R00259, EC 2.3.1.1). Catalysed by amino-acid N-acetyltransferase: Sbal223_0405.
  N-Acetyl-L-glutamate <=> N-Acetyl-L-glutamate 5-phosphate. ATP + N-Acetyl-L-glutamate <=> ADP + N-Acetyl-L-glutamate 5-phosphate (R02649, EC 2.7.2.8). Catalysed by acetylglutamate kinase: Sbal223_4013.
  Uroporphyrinogen I <=> Coproporphyrinogen I. Uroporphyrinogen I <=> Coproporphyrinogen I + 4 CO2 (R04972, EC 4.1.1.37). Catalysed by uroporphyrinogen decarboxylase: Sbal223_3846.
  Heme <=> Heme O. Heme + H2O + trans,trans-Farnesyl diphosphate <=> Heme O + Diphosphate (R07411, EC 2.5.1.141). Catalysed by heme o synthase: Sbal223_4120, Sbal223_4150.
  Heme O <=> Heme A. Heme O + H2O + 2 Acceptor <=> Heme A + 2 Reduced acceptor (R07412, EC 1.17.99.9). Catalysed by heme a synthase: Sbal223_4119.
  Heme <=> Biliverdin-IX-delta. Heme + 3 Reduced acceptor + 3 Oxygen <=> Biliverdin-IX-delta + CO + Fe2+ + 3 Acceptor + 3 H2O (R11816, EC 1.14.99.58). Catalysed by heme oxygenase (biliverdin-IX-beta and delta-forming): Sbal223_3336.
  3-Phospho-D-glycerate <=> 3-Phospho-D-glyceroyl phosphate. ATP + 3-Phospho-D-glycerate <=> ADP + 3-Phospho-D-glyceroyl phosphate (R01512, EC 2.7.2.3). Catalysed by phosphoglycerate kinase: Sbal223_3463.
  3-Phospho-D-glycerate <=> 3-Phosphonooxypyruvate. 3-Phospho-D-glycerate + NAD+ <=> 3-Phosphonooxypyruvate + NADH + H+ (R01513, EC 1.1.1.95). Catalysed by D-3-phosphoglycerate dehydrogenase / 2-oxoglutarate reductase: Sbal223_0861.
  L-Serine <=> Pyruvate. L-Serine <=> Pyruvate + Ammonia (R00220, EC 4.3.1.17, 4.3.1.19). Catalysed by L-serine dehydratase: Sbal223_1942; threonine dehydratase: Sbal223_3931.
  L-Serine <=> O-Phospho-L-serine. O-Phospho-L-serine + H2O <=> L-Serine + Orthophosphate (R00582, EC 3.1.3.3). Catalysed by phosphoserine phosphatase: Sbal223_1145.
  O-Phospho-L-serine <=> 3-Phosphonooxypyruvate. O-Phospho-L-serine + 2-Oxoglutarate <=> 3-Phosphonooxypyruvate + L-Glutamate (R04173, EC 2.6.1.52). Catalysed by phosphoserine aminotransferase: Sbal223_2059.
  L-Cystathionine <=> L-Homocysteine. L-Cystathionine + H2O <=> L-Homocysteine + Ammonia + Pyruvate (R01286, EC 4.4.1.13). Catalysed by cysteine-S-conjugate beta-lyase: Sbal223_2452.
  L-Homocysteine <=> L-Methionine. 5-Methyltetrahydrofolate + L-Homocysteine <=> Tetrahydrofolate + L-Methionine (R00946, EC 2.1.1.13). Catalysed by 5-methyltetrahydrofolate--homocysteine methyltransferase: Sbal223_0995.
  2-(2'-Methylthio)ethylmalic acid <=> 3-(2'-Methylthio)ethylmalic acid (R08620, EC 4.2.1.170). Catalysed by 3-isopropylmalate/(R)-2-methylmalate dehydratase large subunit: Sbal223_0413.
  2-Oxo-5-methylthiopentanoic acid <=> Homomethionine. 2-Oxo-5-methylthiopentanoic acid + L-Amino acid <=> Homomethionine + 2-Oxo acid (R08622, EC 2.6.1.-). Catalysed by branched-chain amino acid aminotransferase: Sbal223_3951.
  L-Homocysteine <=> L-Methionine. 5-Methyltetrahydropteroyltri-L-glutamate + L-Homocysteine <=> Tetrahydropteroyltri-L-glutamate + L-Methionine (R04405, EC 2.1.1.14). Catalysed by 5-methyltetrahydropteroyltriglutamate--homocysteine methyltransferase: Sbal223_1232, Sbal223_3572.
  D-Glycerate <=> 2-Phospho-D-glycerate. D-Glycerate + ATP <=> 2-Phospho-D-glycerate + ADP (R08572, EC 2.7.1.165). Catalysed by glycerate 2-kinase: Sbal223_2773.
  2-Phospho-D-glycerate <=> Phosphoenolpyruvate. 2-Phospho-D-glycerate <=> Phosphoenolpyruvate + H2O (R00658, EC 4.2.1.11). Catalysed by enolase 1/2/3: Sbal223_1237.
  2-Phospho-D-glycerate <=> 3-Phospho-D-glycerate (R01518, EC 5.4.2.12). Catalysed by 2,3-bisphosphoglycerate-independent phosphoglycerate mutase: Sbal223_0047.
  Ammonia <=> L-Glutamine. L-Glutamine + H2O <=> L-Glutamate + Ammonia (R00256, EC 3.5.1.2, 6.3.5.5). Catalysed by glutaminase: Sbal223_1328; carbamoyl-phosphate synthase large subunit: Sbal223_1052; carbamoyl-phosphate synthase small subunit: Sbal223_1051.
  L-Proline <=> (S)-1-Pyrroline-5-carboxylate. L-Proline + NAD+ <=> (S)-1-Pyrroline-5-carboxylate + NADH + H+ (R01248, EC 1.5.1.2). Catalysed by pyrroline-5-carboxylate reductase: Sbal223_1337.
  L-Proline <=> (S)-1-Pyrroline-5-carboxylate. L-Proline + NADP+ <=> (S)-1-Pyrroline-5-carboxylate + NADPH + H+ (R01251, EC 1.5.1.2). Catalysed by pyrroline-5-carboxylate reductase: Sbal223_1337.
  L-Proline <=> (S)-1-Pyrroline-5-carboxylate. L-Proline + Quinone <=> (S)-1-Pyrroline-5-carboxylate + Hydroquinone (R01253, EC 1.5.5.2). Catalysed by RHH-type transcriptional regulator, proline utilization regulon repressor / proline dehydrogenase / delta 1-pyrroline-5-carboxylate dehydrogenase: Sbal223_0904.
  ATP + Glycerol <=> ADP + sn-Glycerol 3-phosphate (R00847, EC 2.7.1.30). Catalysed by glycerol kinase: Sbal223_0416.
  Links Glycerol and Glycerone. Glycerol + NAD+ <=> Glycerone + NADH + H+ (R01034, EC 1.1.1.6). Catalysed by glycerol dehydrogenase: Sbal223_1007.
  CDP-diacylglycerol <=> Phosphatidylserine. CDP-diacylglycerol + L-Serine <=> CMP + Phosphatidylserine (R01800, EC 2.7.8.8). Catalysed by CDP-diacylglycerol---serine O-phosphatidyltransferase: Sbal223_2077; CDP-diacylglycerol---serine O-phosphatidyltransferase: Sbal223_3268.
  Phosphatidylserine <=> Phosphatidylethanolamine. Phosphatidylserine <=> Phosphatidylethanolamine + CO2 (R02055, EC 4.1.1.65). Catalysed by phosphatidylserine decarboxylase: Sbal223_3719.
  Phosphatidate <=> CDP-diacylglycerol. CTP + Phosphatidate <=> Diphosphate + CDP-diacylglycerol (R01799, EC 2.7.7.41). Catalysed by phosphatidate cytidylyltransferase: Sbal223_2897.
